Drug metabolism in Bacillus cereus BDRD ST24
Subsystem of AGORA2 Bacillus cereus BDRD ST24, a genome-scale metabolic model of Bacillus cereus BDRD ST24, version 2.01. It holds 5 reactions and 6 genes.

- 5-Aminosalicylic Acid (Mesalamine) + Acetyl-CoA => N-Acetyl-5-Aminosalicylic Acid + CoA in the cytosol. 5-aminosalicylic acid acetylation, encoded by 526974.3.4073_48.peg.
- O2 [extracellular space] + R788 (Fostamatinib) [extracellular space] => CO2 [extracellular space] + H+ [cytosol] + phosphate [cytosol] + R406 [extracellular space]. Glycerone Phosphate Phosphohydrolase (Fostamatinib), encoded by 526974.3.3571.peg or 526974.3.4965.peg.
- Gemcitabine + H2O + H+ => 2,2-Difluorodeoxyuridine + Ammonium in the cytosol. Cytidine Deaminase (Gemcitabine), encoded by 526974.3.2407.peg or 526974.3.4904.peg.
- 5-Fluorocytosine + H2O + H+ => 5-Fluorouracil + Ammonium in the cytosol. Cytosine Deaminase (5-Fluorocytosine), encoded by 526974.3.5029.peg.
- Acetyl-CoA + Isoniazid <=> N-Acetylisoniazid + CoA in the cytosol. 5-aminosalicylic acid acetylation, encoded by 526974.3.4073_48.peg.

Genes: 526974.3.4073_48.peg, 526974.3.3571.peg, 526974.3.4965.peg, 526974.3.2407.peg, 526974.3.4904.peg, 526974.3.5029.peg